AGORA2 Salmonella enterica subsp enterica serovar Typhimurium str 14028S: Nitrogen metabolism
Organism: Salmonella enterica subsp enterica serovar Typhimurium str 14028S
4 reactions and 4 genes.

1. NADH:hydroxylamine oxidoreductase
   Water + Nicotinamide adenine dinucleotide + Ammonium <=> 2 proton + Hydroxylamine + Nicotinamide adenine dinucleotide - reduced  (cytosol)
   Genes: STM14_RS05135 or WP_000458775.1

2. nitric oxide dioxygenase, EC 1.14.12.17
   Nicotinamide adenine dinucleotide - reduced + 2 Nitric oxide + 2 O2 => proton + Nicotinamide adenine dinucleotide + 2 Nitrate  (cytosol)
   Genes: 588858.6.2908_88.peg

3. nitric oxide dioxygenase, EC 1.14.12.17
   Nicotinamide adenine dinucleotide phosphate - reduced + 2 Nitric oxide + 2 O2 => proton + Nicotinamide adenine dinucleotide phosphate + 2 Nitrate  (cytosol)
   Genes: 588858.6.2908_88.peg

4. Ureidoglycolate hydrolase, EC 3.5.3.19
   Water + 2 proton + (-)-Ureidoglycolate => Carbon dioxide + glyoxylate + 2 Ammonium  (cytosol)
   Genes: STM14_RS03190

Genes: STM14_RS05135, WP_000458775.1, 588858.6.2908_88.peg, STM14_RS03190